Mus musculus (SchroederLabWSU/ecMMU1868-TPS): Exchange and demand reactions
Organism: Mus musculus
9 reactions.

Boundary reactions, cytoplasm, closed by default: Calcium; Chloride; Zinc; NeuNGc; CMP-N-glycoloylneuraminate; Ferricytochrome b5; Ferrocytochrome b5.
Boundary reactions, cytoplasm, both ways: Acyl carrier protein.
Boundary reactions, cytoplasm, enters the system: prot_pool.